Phenylobacterium-zucineum (paromita98/RECONSTRUCTION-OF-GENOME-SCALE-METABOLIC-MODEL), a genome-scale metabolic model of Phenylobacterium zucineum: subsystems with one or two reactions (part 3 of 5)

L-arginine degradation IV (arginine decarboxylase/agmatine deiminase pathway)
1. N-Carbamoylputrescine amidohydrolase (rxn00853_c0), EC 3.5.1.53
   2 H+ + H2O + N-Carbamoylputrescine -> CO2 + NH3 + Putrescine  (cytosol)
   Genes: NC_011144_1_3062788_3064257

putrescine biosynthesis II
1. N-Carbamoylputrescine amidohydrolase (rxn00853_c0), EC 3.5.1.53
   2 H+ + H2O + N-Carbamoylputrescine -> CO2 + NH3 + Putrescine  (cytosol)
   Genes: NC_011144_1_3062788_3064257

cannabinoid biosynthesis
1. Butanoate:CoA ligase (AMP-forming) (rxn00873_c0), EC 6.2.1.2, 6.2.1.3
   ATP + CoA + Butyrate -> H+ + AMP + PPi + Butyryl-CoA  (cytosol)
   Genes: NC_011144_1_2306862_2308418 or NC_011144_1_2389180_2390715

AC-BUT-COATRANS
1. Butanoyl-CoA:acetate CoA-transferase (rxn00875_c0), EC 2.8.3.1, 2.8.3.8
   Acetate + Butyryl-CoA <-> Acetyl-CoA + Butyrate  (cytosol)
   Genes: NC_011144_1_312706_313386 and NC_011144_1_313412_314047

phosphopantothenate biosynthesis III (archaebacteria)
1. 2-dehydropantoate formaldehyde-lyase (3-methyl-2-oxobutanoate-forming) (rxn00905_c0), EC 2.1.2.11
   Formaldehyde + 3-Methyl-2-oxobutanoate -> 2-Dehydropantoate  (cytosol)
   Genes: NC_011144_1_1733204_1733986
2. 5,10-Methylenetetrahydrofolate:3-methyl-2-oxobutanoate hydroxymethyltransferase (rxn00912_c0), EC 2.1.2.11
   H2O + 5-10-Methylenetetrahydrofolate + 3-Methyl-2-oxobutanoate <-> Tetrahydrofolate + 2-Dehydropantoate  (cytosol)
   Genes: NC_011144_1_1733204_1733986

aldoxime degradation
1. Nicotinamide amidohydrolase (rxn00938_c0), EC 3.5.1.19
   H2O + Nicotinamide -> NH3 + Niacin  (cytosol)

ceramide de novo biosynthesis
1. Palmitoyl-CoA:L-serine C-palmitoyltransferase (decarboxylating) (rxn00948_c0), EC 2.3.1.50
   H+ + L-Serine + Palmitoyl-CoA -> CO2 + CoA + 3-Dehydrosphinganine  (cytosol)
   Genes: NC_011144_1_2294977_2296158

sphingolipid biosynthesis (plants)
1. Palmitoyl-CoA:L-serine C-palmitoyltransferase (decarboxylating) (rxn00948_c0), EC 2.3.1.50
   H+ + L-Serine + Palmitoyl-CoA -> CO2 + CoA + 3-Dehydrosphinganine  (cytosol)
   Genes: NC_011144_1_2294977_2296158

sphingolipid biosynthesis (yeast)
1. Palmitoyl-CoA:L-serine C-palmitoyltransferase (decarboxylating) (rxn00948_c0), EC 2.3.1.50
   H+ + L-Serine + Palmitoyl-CoA -> CO2 + CoA + 3-Dehydrosphinganine  (cytosol)
   Genes: NC_011144_1_2294977_2296158

4-hydroxybenzoate biosynthesis IV (plants)
1. 4-hydroxybenzaldehyde:NAD+ oxidoreductase (rxn00957_c0), EC 1.2.1.28
   H2O + NAD + p-Hydroxybenzaldehyde <-> 2 H+ + NADH + 4-Hydroxybenzoate  (cytosol)
   Genes: NC_011144_1_1841995_1843413 or NC_011144_1_2827533_2826115 or NC_011144_1_3263137_3261725
2. 3-hydroxybenzaldehyde:NAD+ oxidoreductase (rxn07482_c0), EC 1.2.1.28
   H2O + NAD + 3-Hydroxybenzaldehyde <-> 2 H+ + NADH + 3-Hydroxybenzoate  (cytosol)
   Genes: NC_011144_1_1841995_1843413 or NC_011144_1_2827533_2826115 or NC_011144_1_3263137_3261725

4-chlorobenzoate degradation
1. 4-Hydroxybenzoyl-CoA hydrolase (rxn00965_c0), EC 3.1.2.23
   H2O + 4-Hydroxybenzoyl-CoA -> 2 H+ + CoA + 4-Hydroxybenzoate  (cytosol)
2. 4-hydroxybenzoate,NADPH:oxygen oxidoreductase (3-hydroxylating) (rxn00962_c0), EC 1.14.13.2
   H+ + O2 + NADPH + 4-Hydroxybenzoate -> H2O + NADP + Protocatechuate  (cytosol)

4-methylphenol degradation to protocatechuate
1. 4-hydroxybenzoate,NADPH:oxygen oxidoreductase (3-hydroxylating) (rxn00962_c0), EC 1.14.13.2
   H+ + O2 + NADPH + 4-Hydroxybenzoate -> H2O + NADP + Protocatechuate  (cytosol)

bisphenol A degradation
1. 4-hydroxybenzoate,NADPH:oxygen oxidoreductase (3-hydroxylating) (rxn00962_c0), EC 1.14.13.2
   H+ + O2 + NADPH + 4-Hydroxybenzoate -> H2O + NADP + Protocatechuate  (cytosol)

polybrominated dihydroxylated diphenyl ethers biosynthesis
1. 4-hydroxybenzoate,NADPH:oxygen oxidoreductase (3-hydroxylating) (rxn00962_c0), EC 1.14.13.2
   H+ + O2 + NADPH + 4-Hydroxybenzoate -> H2O + NADP + Protocatechuate  (cytosol)

spongiadioxin C biosynthesis
1. 4-hydroxybenzoate,NADPH:oxygen oxidoreductase (3-hydroxylating) (rxn00962_c0), EC 1.14.13.2
   H+ + O2 + NADPH + 4-Hydroxybenzoate -> H2O + NADP + Protocatechuate  (cytosol)

phenol degradation II (anaerobic)
1. 4-Hydroxybenzoate:CoA ligase (AMP-forming) (rxn00964_c0), EC 6.2.1.27
   ATP + CoA + 4-Hydroxybenzoate -> AMP + PPi + 4-Hydroxybenzoyl-CoA  (cytosol)

CMP-2-keto-3-deoxy-D-glycero-D-galacto-nononate biosynthesis
1. ATP:D-mannose 6-phosphotransferase (rxn00975_c0), EC 2.7.1.7
   ATP + D-Mannose -> H+ + ADP + D-mannose-6-phosphate  (cytosol)
   Genes: NC_011144_1_1485129_1484275

ethylene glycol degradation
1. glycolaldehyde:NAD+ oxidoreductase (rxn00979_c0), EC 1.2.1.21
   H2O + NAD + Glycolaldehyde <-> 2 H+ + NADH + Glycolate  (cytosol)
   Genes: NC_011144_1_1842052_1843425 or NC_011144_1_2233717_2232323 or NC_011144_1_2827533_2826115 or NC_011144_1_3263137_3261725
2. (S)-lactaldehyde:NAD+ oxidoreductase (rxn01053_c0), EC 1.2.1.21
   H2O + NAD + L-Lactaldehyde -> 2 H+ + NADH + L-Lactate  (cytosol)
   Genes: NC_011144_1_1842052_1843425 or NC_011144_1_2233717_2232323 or NC_011144_1_2827533_2826115 or NC_011144_1_3263137_3261725

mevalonate degradation
1. (S)-3-hydroxy-3-methylglutaryl-CoA acetoacetate-lyase (acetyl-CoA-forming) (rxn00991_c0), EC 4.1.3.4
   HMG-CoA -> Acetyl-CoA + Acetoacetate  (cytosol)
2. 3-hydroxy-3-(4-methylpent-3-en-1-yl)glutaryl-CoA acetate-lyase (7-methyl-3-oxooct-6-enoyl-CoA-forming) (rxn07879_c0), EC 4.1.3.4
   3-Hydroxy-3-(4-methylpent-3-en-1-yl)glutaryl-CoA <-> Acetate + 7-Methyl-3-oxo-6-octenoyl-CoA  (cytosol)

plastoquinol-9 biosynthesis I
1. Phenylpyruvate:oxygen oxidoreductase (hydroxylating,decarboxylating) (rxn00999_c0), EC 1.13.11.27
   O2 + Phenylpyruvate -> CO2 + 2-Hydroxyphenylacetate  (cytosol)
   Genes: NC_011144_1_3249810_3248758
2. 4-Hydroxyphenylpyruvate:oxygen oxidoreductase (hydroxylating,decarboxylating) (rxn01827_c0), EC 1.13.11.27
   O2 + p-hydroxyphenylpyruvate -> CO2 + Homogentisate  (cytosol)
   Genes: NC_011144_1_3249810_3248758

UDP-alpha-D-galacturonate biosynthesis I (from UDP-D-glucuronate)
1. UDPglucuronate 4-epimerase (rxn01008_c0), EC 5.1.3.6
   UDPglucuronate <-> UDPgalacturonate  (cytosol)
   Genes: NC_011144_1_2531866_2532858

L-ascorbate biosynthesis V (euglena, D-galacturonate pathway)
1. UDPglucuronate 4-epimerase (rxn01008_c0), EC 5.1.3.6
   UDPglucuronate <-> UDPgalacturonate  (cytosol)
   Genes: NC_011144_1_2531866_2532858

L-serine biosynthesis II
1. D-Glycerate:NAD+ 2-oxidoreductase (rxn01011_c0), EC 1.1.1.26
   NAD + Glycerate <-> H+ + NADH + Hydroxypyruvate  (cytosol)
   Genes: NC_011144_1_2241126_2240239 or NC_011144_1_26441_27406
2. D-Glycerate:NADP+ 2-oxidoreductase (rxn01013_c0), EC 1.1.1.81
   NADP + Glycerate <-> H+ + NADPH + Hydroxypyruvate  (cytosol)
   Genes: NC_011144_1_2241126_2240239

L-citrulline degradation
1. Carbamoyl-phosphate:L-ornithine carbamoyltransferase (rxn01019_c0), EC 2.1.3.3
   Carbamoylphosphate + Ornithine -> H+ + Phosphate + Citrulline  (cytosol)

ARGDEGRAD-PWY2
1. Carbamoyl-phosphate:L-ornithine carbamoyltransferase (rxn01019_c0), EC 2.1.3.3
   Carbamoylphosphate + Ornithine -> H+ + Phosphate + Citrulline  (cytosol)

S-methyl-5'-thioadenosine degradation IV
1. Methylthioadenosine methylthioribohydrolase (rxn01021_c0), EC 3.2.2.9, 3.2.2.16
   H2O + 5-Methylthioadenosine <-> Adenine + 5-Methylthio-D-ribose  (cytosol)

autoinducer AI-2 biosynthesis I
1. Methylthioadenosine methylthioribohydrolase (rxn01021_c0), EC 3.2.2.9, 3.2.2.16
   H2O + 5-Methylthioadenosine <-> Adenine + 5-Methylthio-D-ribose  (cytosol)

autoinducer AI-2 biosynthesis II (Vibrio)
1. Methylthioadenosine methylthioribohydrolase (rxn01021_c0), EC 3.2.2.9, 3.2.2.16
   H2O + 5-Methylthioadenosine <-> Adenine + 5-Methylthio-D-ribose  (cytosol)

S-methyl-5'-thioadenosine degradation I
1. Methylthioadenosine methylthioribohydrolase (rxn01021_c0), EC 3.2.2.9, 3.2.2.16
   H2O + 5-Methylthioadenosine <-> Adenine + 5-Methylthio-D-ribose  (cytosol)

S-methyl-5'-thioadenosine degradation II
1. S-methyl-5'-thioadenosine:phosphate S-methyl-5-thio-alpha-D-ribosyl-transferase (rxn01022_c0), EC 2.4.2.28
   Phosphate + 5-Methylthioadenosine <-> Adenine + methylthioribose-1-phosphate  (cytosol)
2. 5-deoxyadenosine phosphorylase (rxn39250_c0), EC 2.4.2.28
   Phosphate + 5'-Deoxyadenosine -> Adenine + 5-Deoxyribose-1-phosphate  (cytosol)

benzoate degradation II (aerobic and anaerobic)
1. Benzoate:CoA ligase (AMP-forming) (rxn01035_c0), EC 6.2.1.25
   ATP + CoA + Benzoate -> H+ + AMP + PPi + Benzoyl-CoA  (cytosol)

aminopropanol phosphate biosynthesis II
1. L-Threonine:NAD+ oxidoreductase (rxn01068_c0), EC 1.1.1.103
   NAD + L-Threonine -> H+ + NADH + L-2-Amino-acetoacetate  (cytosol)

UDP-beta-L-arabinose biosynthesis I (from UDP-alpha-D-xylose)
1. UDP-L-arabinose 4-epimerase (rxn01075_c0), EC 5.1.3.5
   UDP-L-arabinose <-> UDP-xylose  (cytosol)
   Genes: NC_011144_1_2314183_2313215

Rapoport-Luebering glycolytic shunt
1. 2,3-bisphospho-D-glycerate 2-phosphohydrolase (rxn01104_c0), EC 5.4.2.11, 3.1.3.13
   H2O + DPG -> 2 H+ + 3-Phosphoglycerate + Phosphate  (cytosol)
   Genes: NC_011143_1_32665_31997 or NC_011144_1_3378067_3377366
2. 2-Phospho-D-glycerate 2,3-phosphomutase (rxn01106_c0), EC 5.4.2.11, 3.1.3.13
   2-Phospho-D-glycerate <-> 3-Phosphoglycerate  (cytosol)
   Genes: NC_011143_1_32665_31997 or NC_011144_1_3378067_3377366

succinoglycan biosynthesis
1. UDP galactose:undecaprenyl-phosphate galactose phosphotransferase (rxn01119_c0), EC 2.7.8.6
   UDP-galactose + Undecaprenylphosphate <-> UMP + alpha-D-Galactosyl-diphosphoundecaprenol  (cytosol)

Salmonella enterica serotype O:4 O antigen biosynthesis (group B1)
1. UDP galactose:undecaprenyl-phosphate galactose phosphotransferase (rxn01119_c0), EC 2.7.8.6
   UDP-galactose + Undecaprenylphosphate <-> UMP + alpha-D-Galactosyl-diphosphoundecaprenol  (cytosol)

Salmonella enterica serotype O:8 O antigen biosynthesis
1. UDP galactose:undecaprenyl-phosphate galactose phosphotransferase (rxn01119_c0), EC 2.7.8.6
   UDP-galactose + Undecaprenylphosphate <-> UMP + alpha-D-Galactosyl-diphosphoundecaprenol  (cytosol)

Salmonella enterica serotype O:9 O antigen biosynthesis
1. UDP galactose:undecaprenyl-phosphate galactose phosphotransferase (rxn01119_c0), EC 2.7.8.6
   UDP-galactose + Undecaprenylphosphate <-> UMP + alpha-D-Galactosyl-diphosphoundecaprenol  (cytosol)

Salmonella enterica serotype O:3,10 O antigen biosynthesis
1. UDP galactose:undecaprenyl-phosphate galactose phosphotransferase (rxn01119_c0), EC 2.7.8.6
   UDP-galactose + Undecaprenylphosphate <-> UMP + alpha-D-Galactosyl-diphosphoundecaprenol  (cytosol)

Salmonella enterica serotype O:9,46 O antigen biosynthesis
1. UDP galactose:undecaprenyl-phosphate galactose phosphotransferase (rxn01119_c0), EC 2.7.8.6
   UDP-galactose + Undecaprenylphosphate <-> UMP + alpha-D-Galactosyl-diphosphoundecaprenol  (cytosol)

Salmonella enterica serotype O:2 O antigen biosynthesis
1. UDP galactose:undecaprenyl-phosphate galactose phosphotransferase (rxn01119_c0), EC 2.7.8.6
   UDP-galactose + Undecaprenylphosphate <-> UMP + alpha-D-Galactosyl-diphosphoundecaprenol  (cytosol)

Salmonella enterica serotype O:9,46,27 O antigen biosynthesis
1. UDP galactose:undecaprenyl-phosphate galactose phosphotransferase (rxn01119_c0), EC 2.7.8.6
   UDP-galactose + Undecaprenylphosphate <-> UMP + alpha-D-Galactosyl-diphosphoundecaprenol  (cytosol)

Porphyromonas gingivalis O-LPS antigen biosynthesis
1. UDP galactose:undecaprenyl-phosphate galactose phosphotransferase (rxn01119_c0), EC 2.7.8.6
   UDP-galactose + Undecaprenylphosphate <-> UMP + alpha-D-Galactosyl-diphosphoundecaprenol  (cytosol)

alginate degradation
1. ATP:2-dehydro-3-deoxy-D-gluconate 6-phosphotransferase (rxn01123_c0), EC 2.7.1.178, 2.7.1.45
   ATP + 2-keto-3-deoxygluconate -> H+ + ADP + 2-Keto-3-deoxy-6-phosphogluconate  (cytosol)
2. ATP:2-dehydro-3-deoxy-D-gluconate 6-phosphotransferase (rxn15220_c0), EC 2.7.1.178, 2.7.1.45
   ATP + 2-keto-3-deoxygluconate -> H+ + ADP + 2-Dehydro-3-deoxy-D-galactonate 6-phosphate  (cytosol)

2-deoxy-D-glucose 6-phosphate degradation
1. 2-Dehydro-3-deoxy-D-gluconate:NAD+ 5-oxidoreductase (rxn01124_c0), EC 1.1.1.127
   NAD + 2-keto-3-deoxygluconate <-> H+ + NADH + 2,5-Diketo-3-deoxy-D-gluconate  (cytosol)
   Genes: NC_011144_1_2802668_2801922
2. 2-deoxy-D-gluconate 3-dehydrogenase (rxn02842_c0), EC 1.1.1.125
   NAD + 2-Deoxy-D-gluconate <-> H+ + NADH + 3-Dehydro-2-deoxy-D-gluconate  (cytosol)
   Genes: NC_011144_1_2802668_2801922

phthalate degradation (aerobic)
1. 3,4-Dihydroxyphthalate carboxy-lyase (3,4-dihydroxybenzoate-forming) (rxn01195_c0), EC 4.1.1.69
   H+ + 3,4-Dihydroxyphthalate -> CO2 + Protocatechuate  (cytosol)

D-arabitol degradation
1. D-arabinitol:NAD 4-oxidoreductase (rxn03883_c0), EC 1.1.1.11
   NAD + D-Lyxitol <-> H+ + NADH + D-Lyxulose  (cytosol)
2. ATP:D-xylulose 5-phosphotransferase (rxn01199_c0), EC 2.7.1.17
   ATP + D-Lyxulose -> H+ + ADP + D-Xylulose5-phosphate  (cytosol)

xylitol degradation
1. Xylitol:NAD+ 2-oxidoreductase (D-xylulose-forming) (rxn01385_c0), EC 1.1.1.9
   NAD + Xylitol <-> H+ + NADH + D-Lyxulose  (cytosol)
2. ATP:D-xylulose 5-phosphotransferase (rxn01199_c0), EC 2.7.1.17
   ATP + D-Lyxulose -> H+ + ADP + D-Xylulose5-phosphate  (cytosol)

D-xylose degradation I
1. ATP:D-xylulose 5-phosphotransferase (rxn01199_c0), EC 2.7.1.17
   ATP + D-Lyxulose -> H+ + ADP + D-Xylulose5-phosphate  (cytosol)

tetrahydrofolate salvage from 5,10-methenyltetrahydrofolate
1. 5,10-Methenyltetrahydrofolate 5-hydrolase(decyclizing) (rxn01211_c0), EC 3.5.4.9
   H2O + 5-10-Methenyltetrahydrofolate <-> H+ + 10-Formyltetrahydrofolate  (cytosol)
   Genes: NC_011144_1_2278064_2277186
2. 10-Formyltetrahydrofolate:5'-phosphoribosylglycinamide formyltransferase (rxn03004_c0), EC 2.1.2.2
   10-Formyltetrahydrofolate + GAR <-> H+ + Tetrahydrofolate + N-Formyl-GAR  (cytosol)

geranyl diphosphate biosynthesis
1. Dimethylallyl-diphosphate:isopentenyl-diphosphate (rxn01213_c0), EC 2.5.1.1
   Isopentenyldiphosphate + DMAPP <-> H+ + PPi + Geranyldiphosphate  (cytosol)

trans, trans-farnesyl diphosphate biosynthesis
1. Dimethylallyl-diphosphate:isopentenyl-diphosphate (rxn01213_c0), EC 2.5.1.1
   Isopentenyldiphosphate + DMAPP <-> H+ + PPi + Geranyldiphosphate  (cytosol)
2. Geranyl-diphosphate:isopentenyl-diphosphate geranyltrans-transferase (rxn01466_c0), EC 2.5.1.10
   Isopentenyldiphosphate + Geranyldiphosphate -> H+ + PPi + Farnesyldiphosphate  (cytosol)

(3S)-linalool biosynthesis
1. Dimethylallyl-diphosphate:isopentenyl-diphosphate (rxn01213_c0), EC 2.5.1.1
   Isopentenyldiphosphate + DMAPP <-> H+ + PPi + Geranyldiphosphate  (cytosol)

linalool biosynthesis I
1. Dimethylallyl-diphosphate:isopentenyl-diphosphate (rxn01213_c0), EC 2.5.1.1
   Isopentenyldiphosphate + DMAPP <-> H+ + PPi + Geranyldiphosphate  (cytosol)

ipsdienol biosynthesis
1. Dimethylallyl-diphosphate:isopentenyl-diphosphate (rxn01213_c0), EC 2.5.1.1
   Isopentenyldiphosphate + DMAPP <-> H+ + PPi + Geranyldiphosphate  (cytosol)

viridicatumtoxin biosynthesis
1. Dimethylallyl-diphosphate:isopentenyl-diphosphate (rxn01213_c0), EC 2.5.1.1
   Isopentenyldiphosphate + DMAPP <-> H+ + PPi + Geranyldiphosphate  (cytosol)

(3R)-linalool biosynthesis
1. Dimethylallyl-diphosphate:isopentenyl-diphosphate (rxn01213_c0), EC 2.5.1.1
   Isopentenyldiphosphate + DMAPP <-> H+ + PPi + Geranyldiphosphate  (cytosol)

taurine degradation III
1. Taurine:2-oxoglutarate aminotransferase (rxn01233_c0), EC 2.6.1.55
   2-Oxoglutarate + Taurine -> L-Glutamate + Sulfoacetaldehyde  (cytosol)

vitamin B6 degradation
1. Pyridoxine:oxygen oxidoreductase (deaminating) (rxn01252_c0), EC 1.4.3.5
   O2 + Pyridoxol -> H2O2 + Pyridoxal  (cytosol)
   Genes: NC_011144_1_1264871_1266499 or NC_011144_1_3140603_3139947

bacilysin biosynthesis
1. Chorismate pyruvatemutase (rxn01256_c0), EC 5.4.99.5
   Chorismate -> Prephenate  (cytosol)

4-aminobenzoate biosynthesis
1. chorismate:L-glutamine aminotransferase (rxn01257_c0), EC 2.6.1.85, 6.3.5.8
   L-Glutamine + Chorismate <-> L-Glutamate + ADC  (cytosol)
   Genes: (NC_011144_1_1965762_1967201 or NC_011144_1_2718611_2720116) and NC_011144_1_1968501_1969076
2. 4-amino-4-deoxychorismate pyruvate-lyase (rxn03841_c0), EC 4.1.3.38
   ADC -> Pyruvate + H+ + ABEE  (cytosol)
   Genes: NC_011144_1_2718428_2720056

chloramphenicol biosynthesis
1. chorismate:L-glutamine aminotransferase (rxn01257_c0), EC 2.6.1.85, 6.3.5.8
   L-Glutamine + Chorismate <-> L-Glutamate + ADC  (cytosol)
   Genes: (NC_011144_1_1965762_1967201 or NC_011144_1_2718611_2720116) and NC_011144_1_1968501_1969076

L-carnitine biosynthesis
1. (R)-Lactaldehyde:NAD+ 2-oxidoreductase (rxn01273_c0), EC 1.2.1.47
   H2O + NAD + D-Lactaldehyde -> 2 H+ + NADH + D-Lactate  (cytosol)
   Genes: NC_011144_1_1842043_1843404 or NC_011144_1_202671_204122 or NC_011144_1_2233759_2232326 or NC_011144_1_3263137_3261725
2. 4-Trimethylammoniobutanal:NAD+ 1-oxidoreductase (rxn02350_c0), EC 1.2.1.3, 1.1.1.70
   H2O + NAD + 4-Trimethylammoniobutanal <-> 2 H+ + NADH + gamma-butyrobetaine  (cytosol)
   Genes: NC_011144_1_1133377_1131989 or NC_011144_1_1842043_1843404 or NC_011144_1_2233759_2232326 or NC_011144_1_2827533_2826115 or NC_011144_1_3263137_3261725

indole-3-acetate degradation II
1. benzoylformate carboxy-lyase (benzaldehyde-forming) (rxn01294_c0), EC 4.1.1.7
   H+ + Benzoylformate -> CO2 + Benzaldehyde  (cytosol)
2. 4-Hydroxybenzoylformate carboxy-lyase (rxn01933_c0), EC 4.1.1.7
   H+ + 4-Hydroxybenzoylformate -> CO2 + p-Hydroxybenzaldehyde  (cytosol)

caffeine degradation III (bacteria, via demethylation)
1. hypoxanthine:NAD+ oxidoreductase (rxn01297_c0), EC 1.17.1.4, 1.1.1.204
   H2O + NAD + HYXN <-> H+ + NADH + XAN  (cytosol)
   Genes: NC_011144_1_810908_813076
2. xanthine:NAD+ oxidoreductase (rxn01522_c0), EC 1.17.1.4, 1.1.1.204
   H2O + NAD + XAN <-> H+ + NADH + Urate  (cytosol)
   Genes: NC_011144_1_810908_813076

theophylline degradation
1. hypoxanthine:NAD+ oxidoreductase (rxn01297_c0), EC 1.17.1.4, 1.1.1.204
   H2O + NAD + HYXN <-> H+ + NADH + XAN  (cytosol)
   Genes: NC_011144_1_810908_813076
2. xanthine:NAD+ oxidoreductase (rxn01522_c0), EC 1.17.1.4, 1.1.1.204
   H2O + NAD + XAN <-> H+ + NADH + Urate  (cytosol)
   Genes: NC_011144_1_810908_813076

L-phenylalanine degradation I (aerobic)
1. L-Phenylalanine,tetrahydrobiopterin:oxygen oxidoreductase (4-hydroxylating) (rxn01315_c0), EC 1.14.16.1
   O2 + L-Phenylalanine + Tetrahydrobiopterin -> H2O + L-Tyrosine + Dihydrobiopterin  (cytosol)
   Genes: NC_011144_1_1598529_1597747
2. L-phenylalanine,tetrahydrobiopterin:oxygen oxidoreductase(4-hydroxylating) (rxn04989_c0), EC 1.14.16.1
   O2 + L-Phenylalanine + Tetrahydrobiopterin -> L-Tyrosine + 4a-Hydroxytetrahydrobiopterin  (cytosol)
   Genes: NC_011144_1_1598529_1597747

L-tyrosine biosynthesis IV
1. L-Phenylalanine,tetrahydrobiopterin:oxygen oxidoreductase (4-hydroxylating) (rxn01315_c0), EC 1.14.16.1
   O2 + L-Phenylalanine + Tetrahydrobiopterin -> H2O + L-Tyrosine + Dihydrobiopterin  (cytosol)
   Genes: NC_011144_1_1598529_1597747
2. L-phenylalanine,tetrahydrobiopterin:oxygen oxidoreductase(4-hydroxylating) (rxn04989_c0), EC 1.14.16.1
   O2 + L-Phenylalanine + Tetrahydrobiopterin -> L-Tyrosine + 4a-Hydroxytetrahydrobiopterin  (cytosol)
   Genes: NC_011144_1_1598529_1597747

L-phenylalanine degradation V
1. L-Phenylalanine,tetrahydrobiopterin:oxygen oxidoreductase (4-hydroxylating) (rxn01315_c0), EC 1.14.16.1
   O2 + L-Phenylalanine + Tetrahydrobiopterin -> H2O + L-Tyrosine + Dihydrobiopterin  (cytosol)
   Genes: NC_011144_1_1598529_1597747
2. L-phenylalanine,tetrahydrobiopterin:oxygen oxidoreductase(4-hydroxylating) (rxn04989_c0), EC 1.14.16.1
   O2 + L-Phenylalanine + Tetrahydrobiopterin -> L-Tyrosine + 4a-Hydroxytetrahydrobiopterin  (cytosol)
   Genes: NC_011144_1_1598529_1597747

3-dehydroquinate biosynthesis I
1. Phosphoenolpyruvate:D-erythrose-4-phosphate C-(1-carboxyvinyl)transferase (phosphate hydrolysing, 2-carboxy-2-oxoethyl-forming) (rxn01332_c0), EC 2.5.1.54, 4.1.2.15
   H2O + Phosphoenolpyruvate + D-Erythrose4-phosphate -> Phosphate + DAHP  (cytosol)
   Genes: NC_011144_1_2219977_2218658
2. 2-Dehydro-3-deoxy-D-arabino-heptonate 7-phosphate phosphate-lyase (cyclyzing) (rxn02212_c0), EC 4.2.3.4, 4.6.1.3
   DAHP -> Phosphate + 5-Dehydroquinate  (cytosol)
   Genes: NC_011144_1_816228_815140

pyrimidine ribonucleosides degradation
1. Uridine:phosphate alpha-D-ribosyltransferase (rxn01366_c0), EC 2.4.2.2, 2.4.2.3
   Phosphate + Uridine <-> Uracil + Ribose 1-phosphate  (cytosol)
2. 5-fluorouridine:phosphate alpha-D-ribosyltransferase (rxn11757_c0), EC 2.4.2.2, 2.4.2.3
   Ribose 1-phosphate + 5-FU <-> Phosphate + 5-Fluorouridine  (cytosol)

D-glucuronate degradation I
1. Xylitol:NADP+ 4-oxidoreductase (L-xylulose-forming) (rxn01392_c0), EC 1.1.1.10
   NADP + Xylitol <-> H+ + NADPH + L-Lyxulose  (cytosol)

thiosulfate disproportionation IV (rhodanese)
1. thiosulfate:cyanide sulfurtranserase (rxn01416_c0), EC 2.8.1.1
   HCN + H2S2O3 -> H+ + Sulfite + Thiocyanate  (cytosol)

methyl phomopsenoate biosynthesis
1. Geranyl-diphosphate:isopentenyl-diphosphate geranyltrans-transferase (rxn01466_c0), EC 2.5.1.10
   Isopentenyldiphosphate + Geranyldiphosphate -> H+ + PPi + Farnesyldiphosphate  (cytosol)
2. trans,trans-Farnesyl-diphosphate:isopentenyl-diphosphate farnesyltranstransferase (rxn01486_c0), EC 2.5.1.29
   Isopentenyldiphosphate + Farnesyldiphosphate -> H+ + PPi + Geranylgeranyl diphosphate  (cytosol)

geranylgeranyl diphosphate biosynthesis
1. trans,trans-Farnesyl-diphosphate:isopentenyl-diphosphate farnesyltranstransferase (rxn01486_c0), EC 2.5.1.29
   Isopentenyldiphosphate + Farnesyldiphosphate -> H+ + PPi + Geranylgeranyl diphosphate  (cytosol)

fusicoccin A biosynthesis
1. trans,trans-Farnesyl-diphosphate:isopentenyl-diphosphate farnesyltranstransferase (rxn01486_c0), EC 2.5.1.29
   Isopentenyldiphosphate + Farnesyldiphosphate -> H+ + PPi + Geranylgeranyl diphosphate  (cytosol)

plaunotol biosynthesis
1. trans,trans-Farnesyl-diphosphate:isopentenyl-diphosphate farnesyltranstransferase (rxn01486_c0), EC 2.5.1.29
   Isopentenyldiphosphate + Farnesyldiphosphate -> H+ + PPi + Geranylgeranyl diphosphate  (cytosol)

paspaline biosynthesis
1. trans,trans-Farnesyl-diphosphate:isopentenyl-diphosphate farnesyltranstransferase (rxn01486_c0), EC 2.5.1.29
   Isopentenyldiphosphate + Farnesyldiphosphate -> H+ + PPi + Geranylgeranyl diphosphate  (cytosol)

brassicicene C biosynthesis
1. trans,trans-Farnesyl-diphosphate:isopentenyl-diphosphate farnesyltranstransferase (rxn01486_c0), EC 2.5.1.29
   Isopentenyldiphosphate + Farnesyldiphosphate -> H+ + PPi + Geranylgeranyl diphosphate  (cytosol)

ophiobolin F biosynthesis
1. trans,trans-Farnesyl-diphosphate:isopentenyl-diphosphate farnesyltranstransferase (rxn01486_c0), EC 2.5.1.29
   Isopentenyldiphosphate + Farnesyldiphosphate -> H+ + PPi + Geranylgeranyl diphosphate  (cytosol)

fructose degradation
1. ATP:D-fructose-1-phosphate 6-phosphotransferase (rxn01492_c0), EC 2.7.1.56
   ATP + D-fructose-1-phosphate -> H+ + ADP + D-fructose-1,6-bisphosphate  (cytosol)
2. ATP:D-tagatose-6-phosphate 1-phosphotransferase (rxn02314_c0), EC 2.7.1.11
   ATP + D-Tagatose 6-phosphate -> H+ + ADP + D-Tagatose 1,6-biphosphate  (cytosol)
   Genes: NC_011144_1_460268_459360

ferrichrome A biosynthesis
1. (S)-3-Hydroxy-3-methylglutaryl-CoA hydro-lyase (trans-3-methylglutaconyl-CoA-forming) (rxn01504_c0), EC 4.2.1.18
   HMG-CoA <-> H2O + 3-Methylglutaconyl-CoA  (cytosol)
   Genes: NC_011144_1_1466688_1467428

chitin derivatives degradation
1. N-Acetyl-D-glucosamine 1-phosphate 1,6-phosphomutase (rxn01505_c0), EC 5.4.2.3, 2.7.5.2
   N-Acetyl-D-glucosamine 6-phosphate <-> N-Acetyl-D-glucosamine1-phosphate  (cytosol)

pyrimidine deoxyribonucleosides salvage
1. 5,10-Methylenetetrahydrofolate:dUMP C-methyltransferase (rxn01520_c0), EC 2.1.1.45
   5-10-Methylenetetrahydrofolate + dUMP -> Dihydrofolate + dTMP  (cytosol)
   Genes: NC_011144_1_904288_903488
2. TMDSf (rxn11007_c0), EC 2.1.1.45
   5-10-Methylenetetrahydrofolate + dUMP + FMNH2 <-> H+ + FMN + Tetrahydrofolate + dTMP  (cytosol)
   Genes: NC_011144_1_904288_903488

N-methyl-Δ1-pyrrolinium cation biosynthesis
1. Tryptamine:oxygen oxidoreductase(deaminating)(flavin-containing) (rxn01564_c0), EC 1.4.3.4, 1.4.3.9
   H2O + O2 + Tryptamine -> H2O2 + NH3 + Indoleacetaldehyde  (cytosol)

ferulate degradation
1. Ferulate:CoA ligase (AMP-forming) (rxn01571_c0), EC 6.2.1.12
   ATP + CoA + Ferulate -> H+ + AMP + PPi + Feruloyl-CoA  (cytosol)
   Genes: NC_011144_1_1290457_1292223 or NC_011144_1_1326487_1327887 or NC_011144_1_1526219_1527736 or NC_011144_1_2136872_2138410 or NC_011144_1_2881995_2880433 or NC_011144_1_2892896_2891127 or NC_011144_1_2937175_2938998 or NC_011144_1_3738622_3737087 or NC_011144_1_604156_602423

fucose degradation
1. L-Fuculose-1-phosphate lactaldehyde-lyase (rxn01620_c0), EC 4.1.2.17
   L-Fuculose1-phosphate <-> Glycerone-phosphate + L-Lactaldehyde  (cytosol)
   Genes: NC_011144_1_1359831_1360580

L-lysine degradation III
1. 5-Aminopentanoate:2-oxoglutarate aminotransferase (rxn01631_c0), EC 2.6.1.48
   2-Oxoglutarate + 5-Aminopentanoate <-> L-Glutamate + 5-Oxopentanoate  (cytosol)
   Genes: NC_011144_1_2235081_2233825
2. glutarate-semialdehyde:NAD+ oxidoreductase (rxn01729_c0), EC 1.2.1.20
   H2O + NAD + 5-Oxopentanoate <-> 2 H+ + NADH + Glutarate  (cytosol)
   Genes: NC_011144_1_1842052_1843425 or NC_011144_1_2233795_2232326 or NC_011144_1_2827533_2826115 or NC_011144_1_3263137_3261725 or NC_011144_1_3468647_3470119

dTDP-D-forosamine biosynthesis
1. dTTP:alpha-D-glucose-1-phosphate thymidylyltransferase (rxn01675_c0), EC 2.7.7.24
   Glucose-1-phosphate + TTP <-> PPi + dTDPglucose  (cytosol)
   Genes: NC_011144_1_3745952_3746815
2. dTDPglucose 4,6-hydro-lyase (rxn01997_c0), EC 4.2.1.46
   dTDPglucose -> H2O + dTDP-4-oxo-6-deoxy-D-glucose  (cytosol)
   Genes: NC_011144_1_3743992_3745023

dTDP-D-desosamine biosynthesis
1. dTTP:alpha-D-glucose-1-phosphate thymidylyltransferase (rxn01675_c0), EC 2.7.7.24
   Glucose-1-phosphate + TTP <-> PPi + dTDPglucose  (cytosol)
   Genes: NC_011144_1_3745952_3746815
2. dTDPglucose 4,6-hydro-lyase (rxn01997_c0), EC 4.2.1.46
   dTDPglucose -> H2O + dTDP-4-oxo-6-deoxy-D-glucose  (cytosol)
   Genes: NC_011144_1_3743992_3745023

dTDP-3-acetamido-alpha-D-fucose biosynthesis
1. dTTP:alpha-D-glucose-1-phosphate thymidylyltransferase (rxn01675_c0), EC 2.7.7.24
   Glucose-1-phosphate + TTP <-> PPi + dTDPglucose  (cytosol)
   Genes: NC_011144_1_3745952_3746815
2. dTDPglucose 4,6-hydro-lyase (rxn01997_c0), EC 4.2.1.46
   dTDPglucose -> H2O + dTDP-4-oxo-6-deoxy-D-glucose  (cytosol)
   Genes: NC_011144_1_3743992_3745023

dTDP-D-olivose, dTDP-D-oliose and dTDP-D-mycarose biosynthesis
1. dTTP:alpha-D-glucose-1-phosphate thymidylyltransferase (rxn01675_c0), EC 2.7.7.24
   Glucose-1-phosphate + TTP <-> PPi + dTDPglucose  (cytosol)
   Genes: NC_011144_1_3745952_3746815
2. dTDPglucose 4,6-hydro-lyase (rxn01997_c0), EC 4.2.1.46
   dTDPglucose -> H2O + dTDP-4-oxo-6-deoxy-D-glucose  (cytosol)
   Genes: NC_011144_1_3743992_3745023

dTDP-L-olivose biosynthesis
1. dTTP:alpha-D-glucose-1-phosphate thymidylyltransferase (rxn01675_c0), EC 2.7.7.24
   Glucose-1-phosphate + TTP <-> PPi + dTDPglucose  (cytosol)
   Genes: NC_011144_1_3745952_3746815
2. dTDPglucose 4,6-hydro-lyase (rxn01997_c0), EC 4.2.1.46
   dTDPglucose -> H2O + dTDP-4-oxo-6-deoxy-D-glucose  (cytosol)
   Genes: NC_011144_1_3743992_3745023

dTDP-L-mycarose biosynthesis
1. dTTP:alpha-D-glucose-1-phosphate thymidylyltransferase (rxn01675_c0), EC 2.7.7.24
   Glucose-1-phosphate + TTP <-> PPi + dTDPglucose  (cytosol)
   Genes: NC_011144_1_3745952_3746815
2. dTDPglucose 4,6-hydro-lyase (rxn01997_c0), EC 4.2.1.46
   dTDPglucose -> H2O + dTDP-4-oxo-6-deoxy-D-glucose  (cytosol)
   Genes: NC_011144_1_3743992_3745023

dTDP-L-megosamine biosynthesis
1. dTTP:alpha-D-glucose-1-phosphate thymidylyltransferase (rxn01675_c0), EC 2.7.7.24
   Glucose-1-phosphate + TTP <-> PPi + dTDPglucose  (cytosol)
   Genes: NC_011144_1_3745952_3746815
2. dTDPglucose 4,6-hydro-lyase (rxn01997_c0), EC 4.2.1.46
   dTDPglucose -> H2O + dTDP-4-oxo-6-deoxy-D-glucose  (cytosol)
   Genes: NC_011144_1_3743992_3745023

dTDP-D-beta-fucofuranose biosynthesis
1. dTTP:alpha-D-glucose-1-phosphate thymidylyltransferase (rxn01675_c0), EC 2.7.7.24
   Glucose-1-phosphate + TTP <-> PPi + dTDPglucose  (cytosol)
   Genes: NC_011144_1_3745952_3746815
2. dTDPglucose 4,6-hydro-lyase (rxn01997_c0), EC 4.2.1.46
   dTDPglucose -> H2O + dTDP-4-oxo-6-deoxy-D-glucose  (cytosol)
   Genes: NC_011144_1_3743992_3745023

dTDP-N-acetylthomosamine biosynthesis
1. dTTP:alpha-D-glucose-1-phosphate thymidylyltransferase (rxn01675_c0), EC 2.7.7.24
   Glucose-1-phosphate + TTP <-> PPi + dTDPglucose  (cytosol)
   Genes: NC_011144_1_3745952_3746815
2. dTDPglucose 4,6-hydro-lyase (rxn01997_c0), EC 4.2.1.46
   dTDPglucose -> H2O + dTDP-4-oxo-6-deoxy-D-glucose  (cytosol)
   Genes: NC_011144_1_3743992_3745023

dTDP-N-acetylviosamine biosynthesis
1. dTTP:alpha-D-glucose-1-phosphate thymidylyltransferase (rxn01675_c0), EC 2.7.7.24
   Glucose-1-phosphate + TTP <-> PPi + dTDPglucose  (cytosol)
   Genes: NC_011144_1_3745952_3746815
2. dTDPglucose 4,6-hydro-lyase (rxn01997_c0), EC 4.2.1.46
   dTDPglucose -> H2O + dTDP-4-oxo-6-deoxy-D-glucose  (cytosol)
   Genes: NC_011144_1_3743992_3745023

dTDP-6-deoxy-alpha-D-allose biosynthesis
1. dTTP:alpha-D-glucose-1-phosphate thymidylyltransferase (rxn01675_c0), EC 2.7.7.24
   Glucose-1-phosphate + TTP <-> PPi + dTDPglucose  (cytosol)
   Genes: NC_011144_1_3745952_3746815
2. dTDPglucose 4,6-hydro-lyase (rxn01997_c0), EC 4.2.1.46
   dTDPglucose -> H2O + dTDP-4-oxo-6-deoxy-D-glucose  (cytosol)
   Genes: NC_011144_1_3743992_3745023

dTDP-beta-L-4-epi-vancosamine biosynthesis
1. dTTP:alpha-D-glucose-1-phosphate thymidylyltransferase (rxn01675_c0), EC 2.7.7.24
   Glucose-1-phosphate + TTP <-> PPi + dTDPglucose  (cytosol)
   Genes: NC_011144_1_3745952_3746815
2. dTDPglucose 4,6-hydro-lyase (rxn01997_c0), EC 4.2.1.46
   dTDPglucose -> H2O + dTDP-4-oxo-6-deoxy-D-glucose  (cytosol)
   Genes: NC_011144_1_3743992_3745023

dTDP-beta-L-digitoxose biosynthesis
1. dTTP:alpha-D-glucose-1-phosphate thymidylyltransferase (rxn01675_c0), EC 2.7.7.24
   Glucose-1-phosphate + TTP <-> PPi + dTDPglucose  (cytosol)
   Genes: NC_011144_1_3745952_3746815
2. dTDPglucose 4,6-hydro-lyase (rxn01997_c0), EC 4.2.1.46
   dTDPglucose -> H2O + dTDP-4-oxo-6-deoxy-D-glucose  (cytosol)
   Genes: NC_011144_1_3743992_3745023

dTDP-D-ravidosamine and dTDP-4-acetyl-D-ravidosamine biosynthesis
1. dTTP:alpha-D-glucose-1-phosphate thymidylyltransferase (rxn01675_c0), EC 2.7.7.24
   Glucose-1-phosphate + TTP <-> PPi + dTDPglucose  (cytosol)
   Genes: NC_011144_1_3745952_3746815
2. dTDPglucose 4,6-hydro-lyase (rxn01997_c0), EC 4.2.1.46
   dTDPglucose -> H2O + dTDP-4-oxo-6-deoxy-D-glucose  (cytosol)
   Genes: NC_011144_1_3743992_3745023

DIBOA-glucoside biosynthesis
1. (1S,2R)-1-C-(indol-3-yl)glycerol 3-phosphate D-glyceraldehyde-3-phosphate-lyase (rxn01682_c0), EC 4.2.1.20
   Indoleglycerol phosphate <-> indol + Glyceraldehyde3-phosphate  (cytosol)
   Genes: NC_011144_1_187940_189136 and NC_011144_1_189148_189951

(S,S)-butanediol degradation
1. (S,S)-Butane-2,3-diol:NAD+ oxidoreductase (rxn01686_c0), EC 1.1.1.76
   NAD + (S,S)-2,3-Butanediol <-> H+ + NADH + ACTN  (cytosol)

(S,S)-butanediol biosynthesis
1. (S,S)-Butane-2,3-diol:NAD+ oxidoreductase (rxn01686_c0), EC 1.1.1.76
   NAD + (S,S)-2,3-Butanediol <-> H+ + NADH + ACTN  (cytosol)